GCA_023347275.1 (dienerlab/2026_strain_course): reductive acetyl coenzyme A pathway I (homoacetogenic bacteria)
Organism: an organism or community that the file does not name
3 reactions and 2 genes.

- ATP + Formate + Tetrahydrofolate => Phosphate + ADP + 10-Formyltetrahydrofolate in the cytosol. Formate:tetrahydrofolate ligase (ADP-forming) (EC 6.3.4.3), encoded by CP094468_1_915. KEGG R00943; MetaNetX MNXR99672.
- H2O + 5-10-Methenyltetrahydrofolate <=> H+ + 10-Formyltetrahydrofolate in the cytosol. 5,10-Methenyltetrahydrofolate 5-hydrolase(decyclizing) (EC 3.5.4.9), encoded by CP094468_1_1833. KEGG R01655; MetaNetX MNXR101748.
- NADP + 5-10-Methylenetetrahydrofolate <=> NADPH + 5-10-Methenyltetrahydrofolate in the cytosol. 5,10-methylenetetrahydrofolate:NADP+ oxidoreductase (EC 1.5.1.5), encoded by CP094468_1_1833. KEGG R01220; MetaNetX MNXR101749.

Genes: CP094468_1_915, CP094468_1_1833